One subsystem of B_eggerthii (behzadk/ParaGEM), a genome-scale metabolic model of an organism or community that the file does not name: 4 reactions and 5 genes.
The model file names no subsystems; reactions are grouped by the subsystem or pathway that their identifiers have in BiGG, VMH, KEGG or MetaCyc, so a group may be only a fragment of its pathway.

1. Fumarate reductase / succinate dehydrogenase (irreversible) (periplasmic, membrane potential dissipating)
   Menaquinone 8 [cytosol] + Succinate [cytosol] + 2 H+ [periplasm] => Fumarate [cytosol] + 2 H+ [cytosol] + Menaquinol 8 [cytosol]
   Genes: EEC52255_1 and EEC52256_1 and EEC52257_1

2. Isobutyryl-CoA mutase, EC 5.4.99.13
   Butanoyl-CoA <=> Isobutyryl-CoA  (cytosol)

3. Inositol 2-dehydrogenase, EC 1.1.1.18
   Myo-Inositol + NAD+ => H+ + NADH + 2-Inosose  (cytosol)
   Genes: EEC55412_1

4. Pyruvate,phosphate dikinase., EC 2.7.9.1
   ATP + Phosphate + Pyruvate => AMP + H+ + Phosphoenolpyruvate + Diphosphate  (cytosol)
   Genes: EEC53586_1

Subsystem: Central Metabolism